JB_bin_11_pep (JianfengLiu1/Biohydrogen_GEMs_iMeta): Nitrogen metabolism
Organism: an organism or community that the file does not name
4 reactions and 4 genes.
The model file names no subsystems; reactions are grouped by the subsystem or pathway that their identifiers have in BiGG, VMH, KEGG or MetaCyc, so a group may be only a fragment of its pathway.

- Agmatine + H2O => N-Carbamoylputrescine + Ammonium in the cytosol. Agmatine deaminase (EC 3.5.3.12), encoded by JB_bin_11_GM000067.
- N-Carbamoylputrescine + 2 H2O + H+ => Bicarbonate + Ammonium + Putrescine in the cytosol. N-carbamoylputrescine amidohydrolase, encoded by JB_bin_11_GM000065.
- L-Glutamate + H2O + NAD+ <=> 2-Oxoglutarate + 2 H+ + NADH + Ammonia in the cytosol. Glutamate dehydrogenase (NAD) (EC 1.4.1.2, 1.4.1.3, 1.4.1.4), encoded by JB_bin_11_GM001176.
- CO2 + 5,10-Methylenetetrahydrofolate + NADH + Ammonium => Glycine + NAD+ + 5,6,7,8-Tetrahydrofolate in the cytosol. Glycine cleavage system, cytosol (EC 1.4.4.2, 1.8.1.4, 2.1.2.10), encoded by JB_bin_11_GM000613.

Genes: JB_bin_11_GM000067, JB_bin_11_GM000065, JB_bin_11_GM001176, JB_bin_11_GM000613